One subsystem of GCA_000742135.1 (dienerlab/2026_strain_course), a genome-scale metabolic model of an organism or community that the file does not name: 4 reactions and 18 genes.

reaction | equation | compartment | EC | gene rule | PMID
Pyruvaldehyde:NAD+ oxidoreductase | H2O + NAD + 2-Oxopropanal -> 2 H+ + Pyruvate + NADH | cytosol | 1.2.1.22 | KN046818_1_1027 or KN046818_1_1071 or KN046818_1_1491 or KN046818_1_1497 or KN046818_1_1904 or KN046818_1_1952 or KN046818_1_2089 or KN046818_1_2340 or KN046818_1_2345 or KN046818_1_3190 or KN046818_1_3591 or KN046818_1_374 or KN046818_1_389 or KN046818_1_706 | -
rxn01619 | 2-Dehydro-3-deoxy-L-rhamnonate <-> Pyruvate + L-Lactaldehyde | cytosol | 4.1.2.53 | KN046818_1_3019 or KN046818_1_385 or KN046818_1_3949 | -
(S)-lactaldehyde:NAD+ oxidoreductase | H2O + NAD + L-Lactaldehyde -> 2 H+ + NADH + L-Lactate | cytosol | 1.2.1.21 | KN046818_1_1027 or KN046818_1_1071 or KN046818_1_1491 or KN046818_1_1497 or KN046818_1_1904 or KN046818_1_1952 or KN046818_1_2089 or KN046818_1_2340 or KN046818_1_2345 or KN046818_1_3190 or KN046818_1_3591 or KN046818_1_374 or KN046818_1_389 or KN046818_1_706 | -
L-Rhamnonate hydro-lyase | L-Rhamnonate -> H2O + 2-Dehydro-3-deoxy-L-rhamnonate | cytosol | 4.2.1.90 | KN046818_1_3947 | -

Genes: KN046818_1_1027, KN046818_1_1071, KN046818_1_1491, KN046818_1_1497, KN046818_1_1904, KN046818_1_1952, KN046818_1_2089, KN046818_1_2340, KN046818_1_2345, KN046818_1_3190, KN046818_1_3591, KN046818_1_374, KN046818_1_389, KN046818_1_706, KN046818_1_3019, KN046818_1_385, KN046818_1_3949, KN046818_1_3947

Subsystem: L-rhamnose degradation II